One subsystem of Luo2022 - iLJ1162-genome-scale metabolic network Shewanella oneidensis MR-1 (matthew169169/aivc), a genome-scale metabolic model of Shewanella oneidensis MR-1: 3 reactions and 3 genes.
The model file names no subsystems; reactions are grouped by the subsystem or pathway that their identifiers have in BiGG, VMH, KEGG or MetaCyc, so a group may be only a fragment of its pathway.

- H2O + Isochorismate → Pyruvate + 2,3-Dihydroxy-2,3-dihydrobenzoate in the cytosol. Isochorismate pyruvate-hydrolase (EC 3.3.2.1), encoded by G_SO_0762.
- H2O + Isochorismate → Pyruvate + 2,3-Dihydroxy-2,3-dihydrobenzoate in the cytosol. Isochorismate pyruvate-hydrolase (EC 3.3.2.1), encoded by G_SO_4590.
- H2O + Isochorismate → Pyruvate + 2,3-Dihydroxy-2,3-dihydrobenzoate in the cytosol. Isochorismate pyruvate-hydrolase (EC 3.3.2.1), encoded by 211586.77.peg.3223.

Subsystem: Biosynthesis of siderophore group nonribosomal peptides